A KEGG organism pathway
Organism: Lacticaseibacillus paracasei BD-II (Prokaryotes > Bacteria > Bacilli > Lacticaseibacillus)
Genes are placed on KEGG's reference pathway by orthology. The organism may not use every step.

Reactions:
* 4-Methylcatechol => 2-Hydroxy-5-methyl-cis,cis-muconic semialdehyde. 4-Methylcatechol + Oxygen <=> 2-Hydroxy-5-methyl-cis,cis-muconic semialdehyde (R05295, EC 1.13.11.2). Catalysed by catechol 2,3-dioxygenase: LCBD_1350.
* 2-Hydroxy-5-methyl-cis,cis-muconate <=> 2-Oxo-5-methyl-cis-muconate (R05389, EC 5.3.2.6). Catalysed by 4-oxalocrotonate tautomerase: LCBD_1703.
* 2,3-Dihydroxytoluene => 2-Hydroxy-6-keto-2,4-heptadienoate. 2,3-Dihydroxytoluene + Oxygen <=> 2-Hydroxy-6-keto-2,4-heptadienoate (R04089, EC 1.13.11.2). Catalysed by catechol 2,3-dioxygenase: LCBD_1350.

This pathway is Xylene degradation - Lacticaseibacillus paracasei BD-II.
KEGG pathway lcs00622
Class: Metabolism > Xenobiotics biodegradation and metabolism
